One subsystem of PlantCoreMetabolism v1.3.0 (NAMlab/PlantEd), a genome-scale metabolic model of an organism or community that the file does not name: 9 reactions.

1. FERREDOXIN--NITRITE-REDUCTASE-RXN:Ferredoxin--nitrite reductase, EC 1.7.7.1
   6 Reduced_ferredoxins + 8 H+ + NITRITE → AMMONIUM + 2 H2O + 6 Oxidized_ferredoxins  (plastid)

2. GLUTAMINESYN-RXN:Glutamate--ammonia ligase, EC 6.3.1.2
   GLT + AMMONIUM + ATP → Pi + 0.9 H+ + GLN + ADP  (mitochondrion)

3. GLUTAMINESYN-RXN:Glutamate--ammonia ligase, EC 6.3.1.2
   AMMONIUM + GLT + ATP → 0.9 H+ + Pi + GLN + ADP  (plastid)

4. FERREDOXIN--NITRITE-REDUCTASE-RXN:Ferredoxin--nitrite reductase, EC 1.7.7.1
   NITRITE + 6 Reduced_ferredoxins + 8 H+ → AMMONIUM + 2 H2O + 6 Oxidized_ferredoxins  (plastid)

5. GLUTAMINESYN-RXN:Glutamate--ammonia ligase, EC 6.3.1.2
   GLT + AMMONIUM + ATP → GLN + Pi + 0.9 H+ + ADP  (mitochondrion)

6. GLUTAMINESYN-RXN:Glutamate--ammonia ligase, EC 6.3.1.2
   AMMONIUM + GLT + ATP → 0.9 H+ + Pi + GLN + ADP  (plastid)

7. FERREDOXIN--NITRITE-REDUCTASE-RXN:Ferredoxin--nitrite reductase, EC 1.7.7.1
   NITRITE + 6 Reduced_ferredoxins + 8 H+ → AMMONIUM + 2 H2O + 6 Oxidized_ferredoxins  (plastid)

8. GLUTAMINESYN-RXN:Glutamate--ammonia ligase, EC 6.3.1.2
   GLT + AMMONIUM + ATP → GLN + Pi + 0.9 H+ + ADP  (mitochondrion)

9. GLUTAMINESYN-RXN:Glutamate--ammonia ligase, EC 6.3.1.2
   AMMONIUM + GLT + ATP → 0.9 H+ + Pi + GLN + ADP  (plastid)

Subsystem: nitratereductionVI(assimilatory)